Path2Models BMID000000141769: Biosynthesis of vancomycin group antibiotics
Organism: Acetobacter pasteurianus IFO 3283-32
1 reaction and 2 genes.
The model assigns no subsystems; reactions are grouped by the KEGG pathway of their KEGG reaction, so a group may be only a fragment of its pathway. Arrows are two-way because the pipeline did not curate directions.

reaction | equation | compartment | EC | gene rule | PMID
MNXR5009_i: dTDPglucose 4,6-hydro-lyase | H2O + dTDP-4-dehydro-6-deoxy-alpha-D-glucose ⇌ dTDP-alpha-D-glucose | intracellular | 4.2.1.46 | APA32_18080 or APA32_25900 | -